Folate metabolism in Eggerthella lenta
Subsystem of Eggerthella_lenta_ATCC_25559 (turnbaughlab/2022_Elenta_metabolicReconstructions), a genome-scale metabolic model of Eggerthella lenta. It holds 21 reactions and 22 genes.

- 5-formyltetrahydrofolate(2-) + L-glutamate <-> proton + N-Formyl-L-glutamate + 5,6,7,8-Tetrahydrofolate in the cytosol. 5-Formyltetrahydrofolate:L-glutamate N-formiminotransferase, encoded by Eggerthella_lenta_ATCC25559.CDS.92_CDS or Eggerthella_lenta_ATCC25559.CDS.92.
- ATP + L-glutamate + 5,6,7,8-Tetrahydrofolate -> ADP + proton + hydrogenphosphate + Tetrahydrofolyl-[Glu](2) in the cytosol. TetrahydrofolateL-glutamate gamma-ligase (ADP-forming) (EC 6.3.2.17), encoded by (Eggerthella_lenta_ATCC25559.CDS.2176 or Eggerthella_lenta_ATCC25559.CDS.2176_CDS) and (Eggerthella_lenta_ATCC25559.CDS.2176 or Eggerthella_lenta_ATCC25559.CDS.2176_CDS).
- ATP + Formate + 5,6,7,8-Tetrahydrofolate -> 10-Formyltetrahydrofolate + ADP + hydrogenphosphate in the cytosol. Formate-Tetrahydrofolate Ligase, encoded by Eggerthella_lenta_ATCC25559.CDS.2237_CDS or Eggerthella_lenta_ATCC25559.CDS.2237.
- 10-Formyltetrahydrofolate + ATP + 4 L-glutamate -> 10-formyltetrahydrofolate-[Glu](5) + ADP + 3 Water + proton + hydrogenphosphate in the cytosol. Folylpolyglutamate Synthetase (10Fthf), encoded by (Eggerthella_lenta_ATCC25559.CDS.2176 or Eggerthella_lenta_ATCC25559.CDS.2176_CDS) and (Eggerthella_lenta_ATCC25559.CDS.2176 or Eggerthella_lenta_ATCC25559.CDS.2176_CDS).
- Water + 5,10-Methenyltetrahydrofolate <-> 10-Formyltetrahydrofolate + proton in the cytosol. Methenyltetrahydrofolate Cyclohydrolase (EC 1.5.1.15, 3.5.4.9), encoded by (Eggerthella_lenta_ATCC25559.CDS.2237 or Eggerthella_lenta_ATCC25559.CDS.2237_CDS) or ((Eggerthella_lenta_ATCC25559.CDS.2233_CDS or Eggerthella_lenta_ATCC25559.CDS.2233) and (Eggerthella_lenta_ATCC25559.CDS.2233 or Eggerthella_lenta_ATCC25559.CDS.2233_CDS)).
- 5-Formiminotetrahydrofolate + L-glutamate <-> N-Formimidoyl-L-glutamate + proton + 5,6,7,8-Tetrahydrofolate in the cytosol. Glutamate formiminotransferase (EC 2.1.2.5) @ Glutamate formyltransferase, encoded by Eggerthella_lenta_ATCC25559.CDS.92 or Eggerthella_lenta_ATCC25559.CDS.92_CDS.
- Glycine + Nicotinamide adenine dinucleotide + 5,6,7,8-Tetrahydrofolate -> carbon dioxide + 5,10-Methylenetetrahydrofolate + Nicotinamide adenine dinucleotide - reduced + Ammonium in the cytosol. Glycine Cleavage System (EC 1.4.4.2, 1.8.1.4, 2.1.2.10), encoded by Eggerthella_lenta_ATCC25559.CDS.2775 or Eggerthella_lenta_ATCC25559.CDS.2775_CDS.
- 5,10-Methylenetetrahydrofolate + Nicotinamide adenine dinucleotide phosphate <-> 5,10-Methenyltetrahydrofolate + Nicotinamide adenine dinucleotide phosphate - reduced in the cytosol. Methylenetetrahydrofolate Dehydrogenase (NADP) (EC 1.5.1.5), encoded by (Eggerthella_lenta_ATCC25559.CDS.2233_CDS or Eggerthella_lenta_ATCC25559.CDS.2233) and (Eggerthella_lenta_ATCC25559.CDS.2233_CDS or Eggerthella_lenta_ATCC25559.CDS.2233).
- 5-formyltetrahydrofolate(2-) + proton <-> Water + 5,10-Methenyltetrahydrofolate in the cytosol. aminomethyltransferase, encoded by Eggerthella_lenta_ATCC25559.CDS.2775_CDS or Eggerthella_lenta_ATCC25559.CDS.2775.
- 5-Formiminotetrahydrofolate + 2 proton <-> 5,10-Methenyltetrahydrofolate + Ammonium in the cytosol. Formiminotetrahydrofolate Cyclodeaminase (Ec 4.3.1.4), encoded by Eggerthella_lenta_ATCC25559.CDS.2234 or Eggerthella_lenta_ATCC25559.CDS.2234_CDS.
- N2-Formyl-N1-(5-phospho-D-ribosyl)glycinamide + 2 proton + 5,6,7,8-Tetrahydrofolate <-> N1-(5-Phospho-D-ribosyl)glycinamide + Water + 5,10-Methenyltetrahydrofolate in the cytosol. rxn03005, encoded by Eggerthella_lenta_ATCC25559.CDS.2775_CDS or Eggerthella_lenta_ATCC25559.CDS.2775.
- meso-2,6-Diaminoheptanedioate + Water + Nicotinamide adenine dinucleotide phosphate <-> proton + L-2-Amino-6-oxopimelate + Nicotinamide adenine dinucleotide phosphate - reduced + Ammonium in the cytosol. Meso-diaminopimelate D-dehydrogenase, encoded by Eggerthella_lenta_ATCC25559.CDS.836_CDS or Eggerthella_lenta_ATCC25559.CDS.836.
- 2-Amino-4-hydroxy-6-hydroxymethyl-7,8-dihydropteridine + 4-Aminobenzoate -> Dihydropteroate + Water in the cytosol. dihydropteroate synthase, encoded by Eggerthella_lenta_ATCC25559.CDS.2271_CDS or Eggerthella_lenta_ATCC25559.CDS.2271.
- ATP + Dihydropteroate + L-glutamate -> ADP + 7,8-Dihydrofolate + proton + hydrogenphosphate in the cytosol. dihydrofolate synthase (EC 6.3.2.12, 6.3.2.17), encoded by (Eggerthella_lenta_ATCC25559.CDS.2176 or Eggerthella_lenta_ATCC25559.CDS.2176_CDS) and (Eggerthella_lenta_ATCC25559.CDS.2176 or Eggerthella_lenta_ATCC25559.CDS.2176_CDS).
- 2-Amino-4-hydroxy-6-hydroxymethyl-7,8-dihydropteridine diphosphate + 4-Aminobenzoate -> Dihydropteroate + Diphosphate in the cytosol. dihydropteroate synthase (EC 2.5.1.15), encoded by Eggerthella_lenta_ATCC25559.CDS.2271 or Eggerthella_lenta_ATCC25559.CDS.2271_CDS.
- Folate + proton + 2 Nicotinamide adenine dinucleotide phosphate - reduced -> 2 Nicotinamide adenine dinucleotide phosphate + 5,6,7,8-Tetrahydrofolate in the cytosol. tetrahydrofolate NADP oxidoreductase, reversed, no gene assigned.
- 5-formyltetrahydrofolate(2-) + ATP -> ADP + 5,10-Methenyltetrahydrofolate + hydrogenphosphate in the cytosol. 5-Formethyltetrahydrofolate Cyclo-Ligase (EC 6.3.3.2), encoded by Eggerthella_lenta_ATCC25559.CDS.2893 or Eggerthella_lenta_ATCC25559.CDS.2893_CDS.
- GTP + Water -> Formamidopyrimidine nucleoside triphosphate in the cytosol. GTP 7, 8-8, 9-Dihydrolase (EC 3.5.4.16), encoded by (Eggerthella_lenta_ATCC25559.CDS.2927_CDS or Eggerthella_lenta_ATCC25559.CDS.2927) or (Eggerthella_lenta_ATCC25559.CDS.1646_CDS or Eggerthella_lenta_ATCC25559.CDS.1646).
- Formamidopyrimidine nucleoside triphosphate + Water -> 2,5-Diaminopyrimidine nucleoside triphosphate + Formate + proton in the cytosol. Formamidopyrimidine Nucleoside Triphosphate 7, 8-8, 9-Dihydrolase (EC 3.5.4.16), encoded by (Eggerthella_lenta_ATCC25559.CDS.2927_CDS or Eggerthella_lenta_ATCC25559.CDS.2927) or (Eggerthella_lenta_ATCC25559.CDS.1646 or Eggerthella_lenta_ATCC25559.CDS.1646_CDS).
- 2,5-Diaminopyrimidine nucleoside triphosphate -> 2,5-Diamino-6-(5-triphosphoryl-3,4-trihydroxy-2-oxopentyl)- amino-4-oxopyrimidine in the cytosol. GTP 7, 8-8, 9-Dihydrolase (EC 3.5.4.16), encoded by (Eggerthella_lenta_ATCC25559.CDS.2927_CDS or Eggerthella_lenta_ATCC25559.CDS.2927) or (Eggerthella_lenta_ATCC25559.CDS.1646 or Eggerthella_lenta_ATCC25559.CDS.1646_CDS).
- 7,8-dihydroneopterin 3-triphosphate(4-) + Water -> 2,5-Diamino-6-(5-triphosphoryl-3,4-trihydroxy-2-oxopentyl)- amino-4-oxopyrimidine in the cytosol. 2-Amino-4-Hydroxy-6- (Erythro-1, 2, 3-Trihydroxypropyl) Dihydropteridine Triphosphate 7, 8-8, 9-Dihydrolase (EC 3.5.4.16), encoded by (Eggerthella_lenta_ATCC25559.CDS.2927_CDS or Eggerthella_lenta_ATCC25559.CDS.2927) or (Eggerthella_lenta_ATCC25559.CDS.1646 or Eggerthella_lenta_ATCC25559.CDS.1646_CDS).